Terpenoid backbone biosynthesis in Alteromonas macleodii
Subsystem of MIT1002_intersection_SEED_model (C-CoMP-STC/GEM-mit1002), a genome-scale metabolic model of Alteromonas macleodii. It holds 6 reactions and 6 genes.
The model file names no subsystems; reactions are grouped by the subsystem or pathway that their identifiers have in BiGG, VMH, KEGG or MetaCyc, so a group may be only a fragment of its pathway.

1. 1-Deoxy-D-xylulose-5-phosphate isomeroreductase (rxn03958_c0), EC 1.1.1.267
   NADP + 2-C-methyl-D-erythritol4-phosphate ⇌ NADPH + H+ + 1-deoxy-D-xylulose5-phosphate  (cytosol_0)
   Genes: MIT1002_01010

2. CTP: 2-C-Methyl-D-erythritol 4-phosphate cytidylyltransferase (rxn03907_c0), EC 2.7.7.60
   CTP + 2-C-methyl-D-erythritol4-phosphate → PPi + 4--cytidine5-diphospho-2-C-methyl-D-erythritol  (cytosol_0)
   Genes: MIT1002_00631

3. ATP 4 Cytidine 5 diphospho 2 C methyl D erythritol 2 phosphotransferase (rxn03908_c0), EC 2.7.1.148
   ATP + 4--cytidine5-diphospho-2-C-methyl-D-erythritol → ADP + H+ + 2-phospho-4--cytidine5-diphospho-2-C-methyl-D-erythritol  (cytosol_0)
   Genes: MIT1002_01511

4. 2 Phospho 4 cytidine 5 diphospho 2 C methyl D erythritol CMP lyase cyclizing (rxn03910_c0), EC 4.6.1.12
   2-phospho-4--cytidine5-diphospho-2-C-methyl-D-erythritol ⇌ CMP + 2-C-methyl-D-erythritol2-4-cyclodiphosphate  (cytosol_0)
   Genes: MIT1002_00630

5. Geranyl-diphosphate:isopentenyl-diphosphate geranyltrans-transferase (rxn01466_c0), EC 2.5.1.10
   Isopentenyldiphosphate + Geranyldiphosphate → PPi + H+ + Farnesyldiphosphate  (cytosol_0)
   Genes: MIT1002_02692

6. Undecaprenyl diphosphate synthase (rxn09345_c0), EC 2.5.1.31
   8 Isopentenyldiphosphate + Farnesyldiphosphate → 8 PPi + 8 H+ + Bactoprenyl diphosphate  (cytosol_0)
   Genes: MIT1002_01008